Exchange and demand reactions in Latilactobacillus sakei
Subsystem of Lactobacillus sakei strain MFPB19 (Tjmoutinho/Lactobacillus), a genome-scale metabolic model of Latilactobacillus sakei. It holds 95 reactions.

Boundary reactions, extracellular, both ways: L-methionine R-oxide; Pb; L-alanylglycine; ala-L-Thr-L; ala-L-glu-L; Salicin; Cd2+; GLUM; D-Fructose; H2O; L-Glutamate; Na+; Cu2+; H+; L-Arabinose; D-Mannitol; Cys-Gly; GLCN; L-Arginine; Ornithine; Maltose; Glycerol; Gly-Met; Phosphate; L-Methionine; Choline sulfate; Zn2+; Choline; ala-L-asp-L; Sucrose; Dulcose; Gly-Phe; L-Serine; Xylose; D-Methionine; N-Acetyl-D-glucosamine; Butyro-betaine; Gly-Cys; Ursin; XAN; Gly-Gln; Allantoin; Sorbitol; Galactose; Cytosine; Mg; D-Mannose; Thiamin; L-Lysine; BET; Gly-Tyr; fe3; Mn2+; Co2+; ARSENOBETAINE; L-Methionine S-oxide; Hg2+; Ala-Leu; gly-asp-L; D-Glucose; TRHL; D-Ribose; HYXN; crotonobetaine; gly-pro-L; Gly-Leu; BIOT; O2; gly-glu-L; Ala-Gln; Uracil; met-L-ala-L; gly-asn-L; K+; Ala-His; CELB; L-Inositol; CO2; L-Tryptophan; Spermidine; ocdca; meso-2,6-Diaminopimelate; Riboflavin; Ca2+; Menaquinone 7; Folate; NADP; L-Isoleucine; Putrescine; Cl-; CoA; Sulfate; Heme; L-Valine.

Boundary reactions, cytosol, both ways: Biomass.